AGORA2 Oligella urethralis DNF00040: Phenylalanine metabolism
Organism: Oligella urethralis DNF00040
10 reactions and 11 genes.
Reactions are grouped by the subsystem they have in other AGORA2 strains.

- D-Erythrose 4-phosphate + H2O + Phosphoenolpyruvate => 2-Dehydro-3-deoxy-D-arabino-heptonate 7-phosphate + phosphate in the cytoplasm. 3-deoxy-D-arabino-heptulosonate 7-phosphate synthetase (EC 4.1.2.15), encoded by unknown gene and HMPREF2130_RS04220 and unknown gene.
- 2-Dehydro-3-deoxy-D-arabino-heptonate 7-phosphate => 3-Dehydroquinate + phosphate in the cytoplasm. 3-dehydroquinate synthase (EC 4.2.3.4), encoded by HMPREF2130_RS00475.
- 3-Dehydroquinate => 3-Dehydroshikimate + H2O in the cytoplasm. 3-dehydroquinate dehydratase, irreversible (EC 4.2.1.10), encoded by HMPREF2130_RS03575.
- 3-Dehydroshikimate + H+ + NADPH <=> NADP+ + Shikimate in the cytoplasm. shikimate dehydrogenase (EC 1.1.1.25), encoded by HMPREF2130_RS03555.
- ATP + Shikimate => ADP + H+ + Shikimate 5-phosphate in the cytoplasm. shikimate kinase (EC 2.7.1.71), encoded by HMPREF2130_RS00480.
- Phosphoenolpyruvate + Shikimate 5-phosphate <=> 5-O-(1-Carboxyvinyl)-3-phosphoshikimate + phosphate in the cytoplasm. 3-phosphoshikimate 1-carboxyvinyltransferase (EC 2.5.1.19), encoded by HMPREF2130_RS08430.
- 5-O-(1-Carboxyvinyl)-3-phosphoshikimate => chorismate + phosphate in the cytoplasm. chorismate synthase (EC 4.2.3.5), encoded by HMPREF2130_RS01910.
- L-Arogenate + Oxaloacetate <=> L-aspartate + Prephenate in the cytoplasm. L-arogenate:2-oxoglutarate aminotransferase (EC 2.6.1.57), encoded by HMPREF2130_RS04020 or HMPREF2130_RS08440.
- H+ + Prephenate => CO2 + H2O + keto-phenylpyruvate in the cytoplasm. prephenate dehydratase (EC 4.2.1.51), encoded by HMPREF2130_RS08445.
- 2-Oxoglutarate + L-phenylalanine <=> L-glutamate + keto-phenylpyruvate in the cytoplasm. Phenylalanine Transaminase (EC 2.6.1.1, 2.6.1.42, 2.6.1.5, 2.6.1.57, 2.6.1.58, 2.6.1.9), encoded by HMPREF2130_RS04020 or (HMPREF2130_RS08440 and HMPREF2130_RS02250).